2702.501 (emmamglass/bacterialvaginosis_interactions): Valine, leucine and isoleucine biosynthesis
Organism: Gardnerella vaginalis
3 reactions and 3 genes.
The model file names no subsystems; reactions are grouped by the subsystem or pathway that their identifiers have in BiGG, VMH, KEGG or MetaCyc, so a group may be only a fragment of its pathway.
Identifiers like gva:HMPREF0424_1043 are KEGG genes, often of other species, which seem to stand in for this genome's matching genes.

reaction | equation | compartment | EC | gene rule | PMID
rxn27667_c: Acetolactate Synthase | Pyruvate + H+ + 2-Oxobutyrate <-> CO2 + 2-Aceto-2-hydroxybutanoate | cytosol | 2.2.1.6 | gva:HMPREF0424_1043 | -
rxn30334_c: (S)-2-acetolactate pyruvate-lyase (carboxylating) | 2 Pyruvate + H+ -> CO2 + (2S)-2-hydroxy-2-methyl-3-oxobutanoate | cytosol | 2.2.1.6, 4.1.3.18 | gva:HMPREF0424_1043 | -
rxn29946_c: Valine--Pyruvate Aminotransferase | L-Valine + Pyruvate <-> 3-Methyl-2-oxobutanoate + L-Alanine | cytosol | 2.6.1.66 | gva:HMPREF0424_0819 or gva:HMPREF0424_1311 | -

Genes: gva:HMPREF0424_1043, gva:HMPREF0424_0819, gva:HMPREF0424_1311